blankName (saracardoso/Metabolic_Models): Acyl-CoA hydrolysis
Organism: Homo sapiens
62 reactions and 8 genes.

- H2O + propanoyl-CoA -> CoA + H+ + propanoate in the cytosol. MAR00154 (EC 3.1.2.2), encoded by ACOT7 or ACOT2 or ACOT9 or BAAT or ACOT4 or ACOT1 or ACOT6. PMID 11013297, 11013297. Rhea 40104, 40103.
- H2O + lauroyl-CoA -> CoA + H+ + lauric acid in the cytosol. MAR00189 (EC 3.1.2.2), encoded by ACOT7 or ACOT2 or BAAT or ACOT4 or ACOT1 or ACOT6. Closed in the default model.
- H2O + tridecanoyl-CoA -> CoA + H+ + tridecylic acid in the cytosol. MAR00193 (EC 3.1.2.2), encoded by ACOT7 or ACOT2 or BAAT or ACOT4 or ACOT1 or ACOT6. Closed in the default model.
- H2O + myristoyl-CoA -> CoA + H+ + myristic acid in the cytosol. MAR00197 (EC 3.1.2.2), encoded by ACOT7 or ACOT2 or BAAT or ACOT4 or ACOT1 or ACOT6. Closed in the default model.
- (9E)-tetradecenoyl-CoA + H2O -> (9E)-tetradecenoic acid + CoA + H+ in the cytosol. MAR00201 (EC 3.1.2.2), encoded by ACOT7 or ACOT2 or BAAT or ACOT4 or ACOT1 or ACOT6. Closed in the default model.
- (7Z)-tetradecenoyl-CoA + H2O -> (7Z)-tetradecenoic acid + CoA + H+ in the cytosol. MAR00206 (EC 3.1.2.2), encoded by ACOT7 or ACOT2 or BAAT or ACOT4 or ACOT1 or ACOT6. Closed in the default model.
- 5-tetradecenoyl-CoA + H2O -> CoA + H+ + physeteric acid in the cytosol. MAR00210 (EC 3.1.2.2), encoded by ACOT7 or ACOT2 or BAAT or ACOT4 or ACOT1 or ACOT6. Closed in the default model.
- H2O + pentadecanoyl-CoA -> CoA + H+ + pentadecylic acid in the cytosol. MAR00214 (EC 3.1.2.2), encoded by ACOT7 or ACOT2 or BAAT or ACOT4 or ACOT1 or ACOT6. Closed in the default model.
- H2O + palmitoyl-CoA -> CoA + H+ + palmitate in the cytosol. MAR00223 (EC 3.1.2.2), encoded by ACOT7 or ACOT2 or BAAT or ACOT4 or ACOT1 or ACOT6. KEGG R01274. Closed in the default model.
- H2O + palmitoleoyl-CoA -> CoA + H+ + palmitolate in the cytosol. MAR00230 (EC 3.1.2.2), encoded by ACOT7 or ACOT2 or BAAT or ACOT4 or ACOT1 or ACOT6. Closed in the default model.
- 7-hexadecenoyl-CoA + H2O -> 7-palmitoleic acid + CoA + H+ in the cytosol. MAR00234 (EC 3.1.2.2), encoded by ACOT7 or ACOT2 or BAAT or ACOT4 or ACOT1 or ACOT6. Closed in the default model.
- H2O + heptadecanoyl-CoA -> CoA + H+ + margaric acid in the cytosol. MAR00238 (EC 3.1.2.2), encoded by ACOT7 or ACOT2 or BAAT or ACOT4 or ACOT1 or ACOT6. Closed in the default model.
- (10Z)-heptadecenoyl-CoA + H2O -> (10Z)-heptadecenoic acid + CoA + H+ in the cytosol. MAR00242 (EC 3.1.2.2), encoded by ACOT7 or ACOT2 or BAAT or ACOT4 or ACOT1 or ACOT6. Closed in the default model.
- 9-heptadecenoyl-CoA + H2O -> 9-heptadecylenic acid + CoA + H+ in the cytosol. MAR00246 (EC 3.1.2.2), encoded by ACOT7 or ACOT2 or BAAT or ACOT4 or ACOT1 or ACOT6. Closed in the default model.
- H2O + stearoyl-CoA -> CoA + H+ + stearate in the cytosol. MAR00250 (EC 3.1.2.2), encoded by ACOT7 or ACOT2 or BAAT or ACOT4 or ACOT1 or ACOT6. PMID 10092594, 9153233, 16103133, 16940157, 16103133, 16940157, 10578051, 16103133, 16940157, 16103133, 16940157, 16103133, 16940157, 16940157. KEGG R08174; MetaNetX MNXR99133. Closed in the default model.
- (13Z)-octadecenoyl-CoA + H2O -> (13Z)-octadecenoic acid + CoA + H+ in the cytosol. MAR00256 (EC 3.1.2.2), encoded by ACOT7 or ACOT2 or BAAT or ACOT4 or ACOT1 or ACOT6. Closed in the default model.
- cis-vaccenoyl-CoA + H2O -> cis-vaccenic acid + CoA + H+ in the cytosol. MAR00260 (EC 3.1.2.2), encoded by ACOT7 or ACOT2 or BAAT or ACOT4 or ACOT1 or ACOT6.
- H2O + oleoyl-CoA -> CoA + H+ + oleate in the cytosol. MAR00264 (EC 3.1.2.2), encoded by ACOT7 or ACOT2 or BAAT or ACOT4 or ACOT1 or ACOT6. MetaNetX MNXR99134.
- (9E)-octadecenoyl-CoA + H2O -> CoA + elaidate + H+ in the cytosol. MAR00268 (EC 3.1.2.2), encoded by ACOT7 or ACOT2 or BAAT or ACOT4 or ACOT1 or ACOT6. Closed in the default model.
- (7Z)-octadecenoyl-CoA + H2O -> (7Z)-octadecenoic acid + CoA + H+ in the cytosol. MAR00272 (EC 3.1.2.2), encoded by ACOT7 or ACOT2 or BAAT or ACOT4 or ACOT1 or ACOT6. Closed in the default model.
- (6Z,9Z)-octadecadienoyl-CoA + H2O -> (6Z,9Z)-octadecadienoic acid + CoA + H+ in the cytosol. MAR00276 (EC 3.1.2.2), encoded by ACOT7 or ACOT2 or BAAT or ACOT4 or ACOT1 or ACOT6. Closed in the default model.
- H2O + nonadecanoyl-CoA -> CoA + H+ + nonadecylic acid in the cytosol. MAR00280 (EC 3.1.2.2), encoded by ACOT7 or ACOT2 or BAAT or ACOT4 or ACOT1 or ACOT6. Closed in the default model.
- eicosanoyl-CoA + H2O -> CoA + eicosanoate + H+ in the cytosol. MAR00284 (EC 3.1.2.2), encoded by ACOT7 or ACOT2 or BAAT or ACOT4 or ACOT1 or ACOT6. PMID 10092594, 9153233, 16103133, 16940157, 16103133, 16940157, 10578051, 16103133, 16940157, 16103133, 16940157, 16103133, 16940157, 16940157. Rhea 40148, 40147; KEGG R08175; MetaNetX MNXR103462.
- (13Z)-eicosenoyl-CoA + H2O -> (13Z)-eicosenoic acid + CoA + H+ in the cytosol. MAR00290 (EC 3.1.2.2), encoded by ACOT7 or ACOT2 or BAAT or ACOT4 or ACOT1 or ACOT6. Closed in the default model.
- (11Z)-eicosenoyl-CoA + H2O -> cis-gondoic acid + CoA + H+ in the cytosol. MAR00294 (EC 3.1.2.2), encoded by ACOT7 or ACOT2 or BAAT or ACOT4 or ACOT1 or ACOT6. KEGG R08186; MetaNetX MNXR103844.
- 9-eicosenoyl-CoA + H2O -> 9-eicosenoic acid + CoA + H+ in the cytosol. MAR00298 (EC 3.1.2.2), encoded by ACOT7 or ACOT2 or BAAT or ACOT4 or ACOT1 or ACOT6.
- (8Z,11Z)-eicosadienoyl-CoA + H2O -> 8,11-eicosadienoic acid + CoA + H+ in the cytosol. MAR00302 (EC 3.1.2.2), encoded by ACOT7 or ACOT2 or BAAT or ACOT4 or ACOT1 or ACOT6. Closed in the default model.
- (5Z,8Z,11Z)-eicosatrienoyl-CoA + H2O -> CoA + H+ + mead acid in the cytosol. MAR00306 (EC 3.1.2.2), encoded by ACOT7 or ACOT2 or BAAT or ACOT4 or ACOT1 or ACOT6.
- H2O + heneicosanoyl-CoA -> CoA + H+ + henicosanoic acid in the cytosol. MAR00310 (EC 3.1.2.2), encoded by ACOT7 or ACOT2 or BAAT or ACOT4 or ACOT1 or ACOT6. Closed in the default model.
- docosanoyl-CoA + H2O -> behenic acid + CoA + H+ in the cytosol. MAR00314 (EC 3.1.2.2), encoded by ACOT7 or ACOT2 or BAAT or ACOT4 or ACOT1 or ACOT6. PMID 10092594, 9153233, 16103133, 16940157, 16103133, 16940157, 10578051, 16103133, 16940157, 16103133, 16940157, 16103133, 16940157, 16940157. KEGG R08184; MetaNetX MNXR103463. Closed in the default model.
- (13Z)-docosenoyl-CoA + H2O -> cis-erucic acid + CoA + H+ in the cytosol. MAR00320 (EC 3.1.2.2), encoded by ACOT7 or ACOT2 or BAAT or ACOT4 or ACOT1 or ACOT6. KEGG R08187; MetaNetX MNXR103845. Closed in the default model.
- (11Z)-docosenoyl-CoA + H2O -> cis-cetoleic acid + CoA + H+ in the cytosol. MAR00324 (EC 3.1.2.2), encoded by ACOT7 or ACOT2 or BAAT or ACOT4 or ACOT1 or ACOT6. Closed in the default model.
- H2O + tricosanoyl-CoA -> CoA + H+ + tricosanoic acid in the cytosol. MAR00328 (EC 3.1.2.2), encoded by ACOT7 or ACOT2 or BAAT or ACOT4 or ACOT1 or ACOT6. Closed in the default model.
- H2O + tetracosanoyl-CoA -> CoA + H+ + lignocerate in the cytosol. MAR00332 (EC 3.1.2.2), encoded by ACOT7 or ACOT2 or BAAT or ACOT4 or ACOT1 or ACOT6. PMID 10092594, 9153233, 16103133, 16940157, 16103133, 16940157, 10578051, 16103133, 16940157, 16103133, 16940157, 16103133, 16940157, 16940157. KEGG R08185; MetaNetX MNXR103464, MNXR111757.
- (15Z)-tetracosenoyl-CoA + H2O -> CoA + H+ + nervonic acid in the cytosol. MAR00338 (EC 3.1.2.2), encoded by ACOT7 or ACOT2 or BAAT or ACOT4 or ACOT1 or ACOT6. KEGG R08188; MetaNetX MNXR103843. Closed in the default model.
- H2O + hexacosanoyl-CoA -> cerotic acid + CoA + H+ in the cytosol. MAR00342 (EC 3.1.2.2), encoded by ACOT7 or ACOT2 or BAAT or ACOT4 or ACOT1 or ACOT6.
- H2O + hexacosenoyl-CoA -> CoA + H+ + ximenic acid in the cytosol. MAR00346 (EC 3.1.2.2), encoded by ACOT7 or ACOT2 or BAAT or ACOT4 or ACOT1 or ACOT6. Closed in the default model.
- H2O + linolenoyl-CoA -> CoA + H+ + linolenate in the cytosol. MAR00350 (EC 3.1.2.2), encoded by ACOT7 or ACOT2 or BAAT or ACOT4 or ACOT1 or ACOT6. KEGG R08178. Closed in the default model.
- (6Z,9Z,12Z,15Z)-octadecatetraenoyl-CoA + H2O -> CoA + H+ + stearidonic acid in the cytosol. MAR00354 (EC 3.1.2.2), encoded by ACOT7 or ACOT2 or BAAT or ACOT4 or ACOT1 or ACOT6. Closed in the default model.
- (8Z,11Z,14Z,17Z)-eicosatetraenoyl-CoA + H2O -> CoA + H+ + omega-3-arachidonic acid in the cytosol. MAR00358 (EC 3.1.2.2), encoded by ACOT7 or ACOT2 or BAAT or ACOT4 or ACOT1 or ACOT6. Closed in the default model.
- (5Z,8Z,11Z,14Z,17Z)-eicosapentaenoyl-CoA + H2O -> CoA + EPA + H+ in the cytosol. MAR00362 (EC 3.1.2.2), encoded by ACOT7 or ACOT2 or BAAT or ACOT4 or ACOT1 or ACOT6. KEGG R08179. Closed in the default model.
- (7Z,10Z,13Z,16Z,19Z)-docosapentaenoyl-CoA + H2O -> CoA + DPA + H+ in the cytosol. MAR00366 (EC 3.1.2.2), encoded by ACOT7 or ACOT2 or BAAT or ACOT4 or ACOT1 or ACOT6. KEGG R08189. Closed in the default model.
- (9Z,12Z,15Z,18Z,21Z)-tetracosapentaenoyl-CoA + H2O -> (9Z,12Z,15Z,18Z,21Z)-TPA + CoA + H+ in the cytosol. MAR00370 (EC 3.1.2.2), encoded by ACOT7 or ACOT2 or BAAT or ACOT4 or ACOT1 or ACOT6. Closed in the default model.
- (6Z,9Z,12Z,15Z,18Z,21Z)-tetracosahexaenoyl-CoA + H2O -> (6Z,9Z,12Z,15Z,18Z,21Z)-THA + CoA + H+ in the cytosol. MAR00374 (EC 3.1.2.2), encoded by ACOT7 or ACOT2 or BAAT or ACOT4 or ACOT1 or ACOT6. Closed in the default model.
- (4Z,7Z,10Z,13Z,16Z,19Z)-docosahexaenoyl-CoA + H2O -> CoA + DHA + H+ in the cytosol. MAR00378 (EC 3.1.2.2), encoded by ACOT7 or ACOT2 or BAAT or ACOT4 or ACOT1 or ACOT6. KEGG R08180.
- (11Z,14Z,17Z)-eicosatrienoyl-CoA + H2O -> (11Z,14Z,17Z)-eicosatrienoic acid + CoA + H+ in the cytosol. MAR00382 (EC 3.1.2.2), encoded by ACOT7 or ACOT2 or BAAT or ACOT4 or ACOT1 or ACOT6. KEGG R08192.
- 13,16,19-docosatrienoyl-CoA + H2O -> 13,16,19-docosatrienoic acid + CoA + H+ in the cytosol. MAR00386 (EC 3.1.2.2), encoded by ACOT7 or ACOT2 or BAAT or ACOT4 or ACOT1 or ACOT6. Closed in the default model.
- 10,13,16,19-docosatetraenoyl-CoA + H2O -> 10,13,16,19-docosatetraenoic acid + CoA + H+ in the cytosol. MAR00390 (EC 3.1.2.2), encoded by ACOT7 or ACOT2 or BAAT or ACOT4 or ACOT1 or ACOT6. Closed in the default model.
- 12,15,18,21-tetracosatetraenoyl-CoA + H2O -> 12,15,18,21-tetracosatetraenoic acid + CoA + H+ in the cytosol. MAR00394 (EC 3.1.2.2), encoded by ACOT7 or ACOT2 or BAAT or ACOT4 or ACOT1 or ACOT6. Closed in the default model.
- H2O + linoleoyl-CoA -> CoA + H+ + linoleate in the cytosol. MAR00398 (EC 3.1.2.2), encoded by ACOT7 or ACOT2 or BAAT or ACOT4 or ACOT1 or ACOT6. KEGG R08177. Closed in the default model.
- gamma-linolenoyl-CoA + H2O -> CoA + gamma-linolenate + H+ in the cytosol. MAR00402 (EC 3.1.2.2), encoded by ACOT7 or ACOT2 or BAAT or ACOT4 or ACOT1 or ACOT6. KEGG R08181. Closed in the default model.
- dihomo-gamma-linolenoyl-CoA + H2O -> CoA + dihomo-gamma-linolenate + H+ in the cytosol. MAR00406 (EC 3.1.2.2), encoded by ACOT7 or ACOT2 or BAAT or ACOT4 or ACOT1 or ACOT6. KEGG R08182. Closed in the default model.
- arachidonyl-CoA + H2O -> arachidonate + CoA + H+ in the cytosol. MAR00410 (EC 3.1.2.2), encoded by ACOT7 or ACOT2 or BAAT or ACOT4 or ACOT1 or ACOT6. KEGG R08183. Closed in the default model.
- (7Z,10Z,13Z,16Z)-docosatetraenoyl-CoA + H2O -> adrenic acid + CoA + H+ in the cytosol. MAR00414 (EC 3.1.2.2), encoded by ACOT7 or ACOT2 or BAAT or ACOT4 or ACOT1 or ACOT6. KEGG R08191. Closed in the default model.
- (9Z,12Z,15Z,18Z)-tetracosatetraenoyl-CoA + H2O -> (9Z,12Z,15Z,18Z)-TTA + CoA + H+ in the cytosol. MAR00418 (EC 3.1.2.2), encoded by ACOT7 or ACOT2 or BAAT or ACOT4 or ACOT1 or ACOT6. Closed in the default model.
- (6Z,9Z,12Z,15Z,18Z)-tetracosapentaenoyl-CoA + H2O -> (6Z,9Z,12Z,15Z,18Z)-TPA + CoA + H+ in the cytosol. MAR00422 (EC 3.1.2.2), encoded by ACOT7 or ACOT2 or BAAT or ACOT4 or ACOT1 or ACOT6. Closed in the default model.
- (4Z,7Z,10Z,13Z,16Z)-docosapentaenoyl-CoA + H2O -> (4Z,7Z,10Z,13Z,16Z)-DPA + CoA + H+ in the cytosol. MAR00426 (EC 3.1.2.2), encoded by ACOT7 or ACOT2 or BAAT or ACOT4 or ACOT1 or ACOT6. Closed in the default model.
- (11Z,14Z)-eicosadienoyl-CoA + H2O -> (11Z,14Z)-eicosadienoic acid + CoA + H+ in the cytosol. MAR00430 (EC 3.1.2.2), encoded by ACOT7 or ACOT2 or BAAT or ACOT4 or ACOT1 or ACOT6. KEGG R08190. Closed in the default model.
- (13Z,16Z)-docosadienoyl-CoA + H2O -> (13Z,16Z)-docosadienoic acid + CoA + H+ in the cytosol. MAR00434 (EC 3.1.2.2), encoded by ACOT7 or ACOT2 or BAAT or ACOT4 or ACOT1 or ACOT6. KEGG R08273. Closed in the default model.
- 10,13,16-docosatrienoyl-CoA + H2O -> 10,13,16-docosatriynoic acid + CoA + H+ in the cytosol. MAR00438 (EC 3.1.2.2), encoded by ACOT7 or ACOT2 or BAAT or ACOT4 or ACOT1 or ACOT6. Closed in the default model.
- acetyl-CoA + H2O -> acetate + CoA + H+ in the peroxisome. MAR03475 (EC 3.1.2.27), encoded by ACOT8. PMID 10092594, 16756494. Rhea 20290, 20289; KEGG R00227; MetaNetX MNXR95363. Closed in the default model.
- formyl-CoA + H2O -> CoA + formate + H+ in the cytosol. MAR03477, no gene assigned. PMID 9166898. Rhea 19742, 19741; KEGG R00521; MetaNetX MNXR99473.